# Lysine biosynthesis - Pseudoalteromonas translucida TAC125
KEGG pathway pha00300
Organism: Pseudoalteromonas translucida TAC125 (Prokaryotes > Bacteria > other Gammaproteobacteria > Pseudoalteromonas)
Derived from the reference map by orthology, which does not show that the pathway is active here.
Class: Metabolism > Amino acid metabolism

Lysine biosynthesis, succinyl-DAP pathway, aspartate => lysine (module M00016, complete in this genome):
(1) L-Aspartate => 4-Phospho-L-aspartate. ATP + L-Aspartate <=> ADP + 4-Phospho-L-aspartate (R00480, EC 2.7.2.4). Catalysed by aspartate kinase: lysC (PSHAa0533), lysC (PSHAa1250); bifunctional aspartokinase / homoserine dehydrogenase 1: thrA (PSHAa2379); bifunctional aspartokinase / homoserine dehydrogenase 2: metL (PSHAa2722).
(2) 4-Phospho-L-aspartate => L-Aspartate 4-semialdehyde. L-Aspartate 4-semialdehyde + Orthophosphate + NADP+ <=> 4-Phospho-L-aspartate + NADPH + H+ (R02291, EC 1.2.1.11). Catalysed by aspartate-semialdehyde dehydrogenase: asd (PSHAb0528), asd (PSHAa2078).
(3) L-Aspartate 4-semialdehyde => (2S,4S)-4-Hydroxy-2,3,4,5-tetrahydrodipicolinate. L-Aspartate 4-semialdehyde + Pyruvate <=> (2S,4S)-4-Hydroxy-2,3,4,5-tetrahydrodipicolinate + H2O (R10147, EC 4.3.3.7). Catalysed by 4-hydroxy-tetrahydrodipicolinate synthase: PSHAb0390, dapA (PSHAa0180).
(4) (2S,4S)-4-Hydroxy-2,3,4,5-tetrahydrodipicolinate => 2,3,4,5-Tetrahydrodipicolinate. 2,3,4,5-Tetrahydrodipicolinate + NAD+ + H2O <=> (2S,4S)-4-Hydroxy-2,3,4,5-tetrahydrodipicolinate + NADH + H+ (R04198, EC 1.17.1.8). Catalysed by 4-hydroxy-tetrahydrodipicolinate reductase: dapB (PSHAa1227). Alternatively: 2,3,4,5-Tetrahydrodipicolinate + NADP+ + H2O <=> (2S,4S)-4-Hydroxy-2,3,4,5-tetrahydrodipicolinate + NADPH + H+ (R04199, EC 1.17.1.8). Catalysed by 4-hydroxy-tetrahydrodipicolinate reductase: dapB.
(5) 2,3,4,5-Tetrahydrodipicolinate => N-Succinyl-2-L-amino-6-oxoheptanedioate. Succinyl-CoA + 2,3,4,5-Tetrahydrodipicolinate + H2O <=> CoA + N-Succinyl-2-L-amino-6-oxoheptanedioate (R04365, EC 2.3.1.117). Catalysed by 2,3,4,5-tetrahydropyridine-2,6-dicarboxylate N-succinyltransferase: dapD (PSHAa2039), dapD (PSHAa0179).
(6) N-Succinyl-2-L-amino-6-oxoheptanedioate <=> N-Succinyl-LL-2,6-diaminoheptanedioate. N-Succinyl-LL-2,6-diaminoheptanedioate + 2-Oxoglutarate <=> N-Succinyl-2-L-amino-6-oxoheptanedioate + L-Glutamate (R04475, EC 2.6.1.17). Catalysed by acetylornithine/N-succinyldiaminopimelate aminotransferase: astC (PSHAa0194), PSHAb0428.
(7) N-Succinyl-LL-2,6-diaminoheptanedioate => LL-2,6-Diaminoheptanedioate. N-Succinyl-LL-2,6-diaminoheptanedioate + H2O <=> Succinate + LL-2,6-Diaminoheptanedioate (R02734, EC 3.5.1.18). Catalysed by succinyl-diaminopimelate desuccinylase: dapE (PSHAa1331).
(8) LL-2,6-Diaminoheptanedioate <=> meso-2,6-Diaminoheptanedioate (R02735, EC 5.1.1.7). Catalysed by diaminopimelate epimerase: dapF (PSHAa0092).
(9) meso-2,6-Diaminoheptanedioate => L-Lysine. meso-2,6-Diaminoheptanedioate <=> L-Lysine + CO2 (R00451, EC 4.1.1.20). Catalysed by diaminopimelate decarboxylase: lysA (PSHAa0093), dcdA (PSHAa0178).

Further reactions:
* meso-2,6-Diaminoheptanedioate => UDP-N-acetylmuramoyl-L-alanyl-gamma-D-glutamyl-meso-2,6-diaminopimelate. ATP + UDP-N-acetylmuramoyl-L-alanyl-D-glutamate + meso-2,6-Diaminoheptanedioate <=> ADP + Orthophosphate + UDP-N-acetylmuramoyl-L-alanyl-gamma-D-glutamyl-meso-2,6-diaminopimelate (R02788, EC 6.3.2.13). Catalysed by UDP-N-acetylmuramoyl-L-alanyl-D-glutamate--2,6-diaminopimelate ligase: murE (PSHAa2509).
* UDP-N-acetylmuramoyl-L-alanyl-gamma-D-glutamyl-meso-2,6-diaminopimelate => UDP-N-acetylmuramoyl-L-alanyl-D-glutamyl-6-carboxy-L-lysyl-D-alanyl-D-alanine. ATP + UDP-N-acetylmuramoyl-L-alanyl-gamma-D-glutamyl-meso-2,6-diaminopimelate + D-Alanyl-D-alanine <=> ADP + Orthophosphate + UDP-N-acetylmuramoyl-L-alanyl-D-glutamyl-6-carboxy-L-lysyl-D-alanyl-D-alanine (R04617, EC 6.3.2.10). Catalysed by UDP-N-acetylmuramoyl-tripeptide--D-alanyl-D-alanine ligase: murF (PSHAa2508).
* L-Homoserine <=> L-Aspartate 4-semialdehyde. L-Homoserine + NAD+ <=> L-Aspartate 4-semialdehyde + NADH + H+ (R01773, EC 1.1.1.3). Catalysed by bifunctional aspartokinase / homoserine dehydrogenase 1: thrA; bifunctional aspartokinase / homoserine dehydrogenase 2: metL.
* L-Homoserine <=> L-Aspartate 4-semialdehyde. L-Homoserine + NADP+ <=> L-Aspartate 4-semialdehyde + NADPH + H+ (R01775, EC 1.1.1.3). Catalysed by bifunctional aspartokinase / homoserine dehydrogenase 1: thrA; bifunctional aspartokinase / homoserine dehydrogenase 2: metL.

Modules complete in this genome:
* Lysine biosynthesis, succinyl-DAP pathway, aspartate => lysine (M00016)
